Generic genome-scale metabolic model of Homo sapiens (saracardoso/Metabolic_Models): Bile acid biosynthesis (part 2 of 2)
Organism: Homo sapiens
264 reactions and 97 genes.

135. Peroxisomal Thiolase 2 (SCP2x), EC 2.7.7.4
   7 3alpha,7alpha-dihydroxy-5beta-cholest-24-enoyl-CoA + 3 CO2 + 8 CoA + 2 H2O -> 8 propanoyl-CoA + 7 Chenodeoxyglycocholoyl Coenzyme A  (peroxisome)
   Genes: SCP2
   Evidence: PMID 1703300

136. Bile Acid Coenzyme A: Amino Acid N-Acyltransferase (BAAT3x), EC 2.3.1.65
   glycine + Chenodeoxyglycocholoyl Coenzyme A -> CoA + glycochenodeoxycholate  (peroxisome)
   Genes: BAAT

137. Alpha-Methylacyl Coenzyme A Racemase (Reductase) (AMACR2p), EC 5.1.99.4
   25(R)DHCA-CoA + 0.5 O2 -> 3alpha,7alpha-dihydroxy-5beta-cholest-24-enoyl-CoA + H2O  (peroxisome)
   Genes: AMACR

138. Propionyl Coenzyme A C2-Trimethyltridecanoyltransferase (RE1836X), EC 2.3.1.154
   25(R)DHCA-CoA + CoA + O2 -> chenodeoxycholoyl-CoA + H2O + propanoyl-CoA  (peroxisome)
   Genes: SCP2
   Evidence: PMID 10706581

139. HMR_1727, EC 6.2.1.7
   AMP + chenodeoxycholoyl-CoA + PPi <-> ATP + chenodiol + CoA  (endoplasmic reticulum)
   Genes: SLC27A5 or SLC27A2
   Evidence: PMID 10749848, 10884298, 15026425, 438652, 6173037

140. Cholesterol 24-Hydroxylase (HMR_1735), EC 1.14.13.98
   cholesterol + H+ + NADPH + O2 -> 24-hydroxycholesterol + H2O + NADP+  (cytosol)
   Genes: CYP46A1
   Evidence: PMID 14640697, 10377398

141. 24-Hydroxycholesterol 7Alpha-Hydroxylase (HMR_1737), EC 1.14.13.99
   24-hydroxycholesterol + H+ + NADPH + O2 -> cholest-5-ene-3beta,7alpha,24(S)-triol + H2O + NADP+  (cytosol)
   Genes: CYP39A1
   Evidence: PMID 10748047

142. Cholest-5-Ene-3Beta, 7Alpha-Diol 3Beta-Dehydrogenase (HMR_1738), EC 1.1.1.181
   cholest-5-ene-3beta,7alpha,24(S)-triol + NAD+ -> 4-cholesten-7alpha,24(S)-diol-3-one + H+ + NADH  (cytosol)
   Genes: HSD3B7
   Evidence: PMID 12679481, 11067870

143. 7Alpha-Hydroxycholest-4-En-3-One 12Alpha-Hydroxylase (HMR_1739), EC 1.14.13.95
   4-cholesten-7alpha,24(S)-diol-3-one + H+ + NADPH + O2 -> 4-cholesten-7alpha,12alpha,24(S)-triol-3-one + H2O + NADP+  (cytosol)
   Genes: CYP8B1
   Evidence: PMID 10051404

144. Delta4-3-Oxosteroid 5Beta-Reductase (HMR_1740), EC 1.3.1.3
   4-cholesten-7alpha,12alpha,24(S)-triol-3-one + H+ + NADPH -> 5beta-cholestan-7alpha,12alpha,24(S)-triol-3-one + NADP+  (cytosol)
   Genes: AKR1D1
   Evidence: PMID 7508385

145. 3Alpha-Hydroxysteroid 3-Dehydrogenase (Si-Specific) (HMR_1742), EC 1.1.1.50
   5beta-cholestan-7alpha,12alpha,24(S)-triol-3-one + H+ + NADPH -> 5beta-cholestan-3alpha,7alpha,12alpha,24(S)-tetrol + NADP+  (cytosol)
   Genes: AKR1C4
   Evidence: PMID 11158055

146. Delta4-3-Oxosteroid 5Beta-Reductase (HMR_1741), EC 1.3.1.3
   4-cholesten-7alpha,24(S)-diol-3-one + H+ + NADPH -> 5beta-cholestan-7alpha,24(S)-diol-3-one + NADP+  (cytosol)
   Genes: AKR1D1
   Evidence: PMID 7508385

147. 3Alpha-Hydroxysteroid 3-Dehydrogenase (Si-Specific) (HMR_1743), EC 1.1.1.50
   5beta-cholestan-7alpha,24(S)-diol-3-one + H+ + NADPH -> 5beta-cholestan-3alpha,7alpha,24(S)-triol + NADP+  (cytosol)
   Genes: AKR1C4
   Evidence: PMID 11158055

148. Cholestanetriol 26-Monooxygenase (HMR_1746), EC 1.14.13.15
   5beta-cholestan-3alpha,7alpha,12alpha,24(S)-tetrol + H+ + NADPH + O2 -> 5beta-cholestan-3alpha,7alpha,12alpha,24(S),27-pentol + H2O + NADP+  (mitochondria)
   Genes: CYP27A1
   Evidence: PMID 1708392, 2019602, 9660774

149. Cholestanetriol 26-Monooxygenase (HMR_1748), EC 1.14.13.15
   5beta-cholestan-3alpha,7alpha,12alpha,24(S),27-pentol + H+ + NADPH + O2 -> 3alpha,7alpha,12alpha,24(S)-tetrahydroxy-5beta-cholestan-27-al + 2 H2O + NADP+  (mitochondria)
   Genes: CYP27A1
   Evidence: PMID 1708392, 9660774

150. Cholestanetriol 26-Monooxygenase (HMR_1750), EC 1.14.13.15
   3alpha,7alpha,12alpha,24(S)-tetrahydroxy-5beta-cholestan-27-al + NADPH + O2 -> H2O + NADP+ + tetraHCA  (mitochondria)
   Genes: CYP27A1
   Evidence: PMID 1708392, 9660774

151. Cholestanetriol 26-Monooxygenase (HMR_1747), EC 1.14.13.15
   5beta-cholestan-3alpha,7alpha,24(S)-triol + H+ + NADPH + O2 -> 5beta-cholestan-3alpha,7alpha,24(S),27-tetrol + H2O + NADP+  (mitochondria)
   Genes: CYP27A1
   Evidence: PMID 1708392, 2019602, 9660774

152. Cholestanetriol 26-Monooxygenase (HMR_1749), EC 1.14.13.15
   5beta-cholestan-3alpha,7alpha,24(S),27-tetrol + H+ + NADPH + O2 -> 3alpha,7alpha,24(S)-trihydroxy-5beta-cholestan-27-al + 2 H2O + NADP+  (mitochondria)
   Genes: CYP27A1
   Evidence: PMID 1708392, 9660774

153. Cholestanetriol 26-Monooxygenase (HMR_1751), EC 1.14.13.15
   3alpha,7alpha,24(S)-trihydroxy-5beta-cholestan-27-al + NADPH + O2 -> 3,7,24THCA + H2O + NADP+  (mitochondria)
   Genes: CYP27A1
   Evidence: PMID 1708392, 9660774

154. Cholate Coenzyme A Ligase (HMR_1754), EC 6.2.1.7
   ATP + CoA + tetraHCA -> 25(R)TetraHCA-CoA + AMP + PPi  (cytosol)
   Genes: SLC27A5 or SLC27A2
   Evidence: PMID 10479480, 10749848, 11980911

155. Cholate Coenzyme A Ligase (HMR_1756), EC 6.2.1.7
   3,7,24THCA + ATP + CoA -> 3,7,24THCA-CoA + AMP + PPi  (cytosol)
   Genes: SLC27A5 or SLC27A2
   Evidence: PMID 10479480, 10749848, 11980911

156. Alpha-Methylacyl Coenzyme A Racemase (HMR_1760), EC 5.1.99.4
   25(R)TetraHCA-CoA -> (24R,25R)3alpha,7alpha,12alpha,24-tetrahydroxy-5beta-cholestanoyl-CoA  (peroxisome)
   Genes: AMACR
   Evidence: PMID 7649182, 11060344, 10655068

157. Alpha-Methylacyl Coenzyme A Racemase (HMR_1761), EC 5.1.99.4
   3,7,24THCA-CoA -> (24R,25R)3alpha,7alpha,24-trihydroxy-5beta-cholestanoyl-CoA  (peroxisome)
   Genes: AMACR
   Evidence: PMID 7649182, 11060344, 10655068

158. Cholestanetriol 26-Monooxygenase (HMR_1762), EC 1.14.13.15
   cholesterol + H+ + NADPH + O2 -> 27-hydroxycholesterol + H2O + NADP+  (mitochondria)
   Genes: CYP27A1
   Evidence: PMID 1708392

159. 25/26-Hydroxycholesterol 7Alpha-Hydroxylase (HMR_1765), EC 1.14.13.100
   27-hydroxycholesterol + H+ + NADPH + O2 -> cholest-5-ene-3beta,7alpha,27-triol + H2O + NADP+  (cytosol)
   Genes: CYP7B1
   Evidence: PMID 10588945

160. Cholest-5-Ene-3Beta, 7Alpha-Diol 3Beta-Dehydrogenase (HMR_1766), EC 1.1.1.181
   cholest-5-ene-3beta,7alpha,27-triol + NAD+ -> 4-cholesten-7alpha,27-diol-3-one + H+ + NADH  (cytosol)
   Genes: HSD3B7
   Evidence: PMID 12679481, 11067870

161. 7Alpha-Hydroxycholest-4-En-3-One 12Alpha-Hydroxylase (HMR_1767), EC 1.14.13.95
   4-cholesten-7alpha,27-diol-3-one + H+ + NADPH + O2 -> 4-cholesten-7alpha,12alpha,27-triol-3-one + H2O + NADP+  (cytosol)
   Genes: CYP8B1
   Evidence: PMID 10051404

162. Delta4-3-Oxosteroid 5Beta-Reductase (HMR_1768), EC 1.3.1.3
   4-cholesten-7alpha,12alpha,27-triol-3-one + H+ + NADPH -> 5beta-cholestan-7alpha,12alpha,27-triol-3-one + NADP+  (cytosol)
   Genes: AKR1D1
   Evidence: PMID 7508385

163. 3Alpha-Hydroxysteroid 3-Dehydrogenase (Si-Specific) (HMR_1770), EC 1.1.1.50
   5beta-cholestan-7alpha,12alpha,27-triol-3-one + H+ + NADPH -> 5beta-cholestane-3alpha,7alpha,12alpha,26-tetrol + NADP+  (cytosol)
   Genes: AKR1C4
   Evidence: PMID 11158055

164. Delta4-3-Oxosteroid 5Beta-Reductase (HMR_1769), EC 1.3.1.3
   4-cholesten-7alpha,27-diol-3-one + H+ + NADPH -> 5beta-cholestan-7alpha,27-diol-3-one + NADP+  (cytosol)
   Genes: AKR1D1
   Evidence: PMID 7508385

165. 3Alpha-Hydroxysteroid 3-Dehydrogenase (Si-Specific) (HMR_1771), EC 1.1.1.50
   5beta-cholestan-7alpha,27-diol-3-one + H+ + NADPH -> 5beta-cholestane-3alpha,7alpha,26-triol + NADP+  (cytosol)
   Genes: AKR1C4
   Evidence: PMID 11158055

166. HMR_1684, EC 1.1.1.1
   3alpha,7alpha-dihydroxy-5beta-cholestan-26-al + H+ + NADH <-> 5beta-cholestane-3alpha,7alpha,26-triol + NAD+  (cytosol)
   Genes: ADHFE1 or ADH6 or ADH1A or ADH7 or ADH1B or ADH5 or ADH4 or ADH1C
   Evidence: PMID 5487878, 6338006, 6379302

167. RE2632 (RE2632C), EC 2.1.1.13
   cholest-5-ene-3beta,7alpha,27-triol + H+ + 2 NADPH + 2 O2 -> 3 H2O + 2 NADP+ + 3beta,7alpha-dihydroxy-5-cholestenoate  (cytosol)
   Evidence: PMID 9660774

168. RE1829 (RE1829C)
   NADP+ + 3beta,7alpha-dihydroxy-5-cholestenoate <-> H+ + NADPH + 7alpha-hydroxy-3-oxo-4-cholestenoic acid  (cytosol)
   Evidence: PMID 9660774

169. HMR_1776, EC 1.14.99.38
   cholesterol + H+ + NADPH + O2 -> 25-hydroxycholesterol + H2O + NADP+  (endoplasmic reticulum)
   Genes: CH25H
   Evidence: PMID 9852097

170. HMR_1777, EC 1.14.13.100
   25-hydroxycholesterol + H+ + NADPH + O2 -> cholest-5-ene-3beta,7alpha,25-triol + H2O + NADP+  (endoplasmic reticulum)
   Genes: CYP7B1
   Evidence: PMID 10588945

171. HMR_1778
   7alpha,25-dihydroxy-4-cholesten-3-one + H+ + NADH <-> cholest-5-ene-3beta,7alpha,25-triol + NAD+  (endoplasmic reticulum)
   Genes: HSD3B7

172. Cholesterol 25-Hydroxylase (HMR_1781), EC 1.14.99.38
   cholesterol + H+ + NADPH + O2 -> 20-hydroxycholesterol + H2O + NADP+  (endoplasmic reticulum)
   Genes: CH25H
   Evidence: PMID 9852097

173. 3Beta-Hydroxy-Delta5-Steroid Dehydrogenase (HMR_1783), EC 1.1.1.145, 5.3.3.1
   20-hydroxycholesterol + NAD+ -> 7alpha-hydroxycholest-4-en-3-one + H+ + NADH  (endoplasmic reticulum)
   Genes: HSD3B1 or HSD3B2
   Evidence: PMID 11067870, 11454857, 10599696, 1401999

174. HMR_1784, EC 1.14.99.38
   cholesterol + H+ + NADPH + O2 -> 26-hydroxycholesterol + H2O + NADP+  (mitochondria)
   Genes: CH25H
   Evidence: PMID 9852097

175. HMR_1790, EC 1.14.13.15
   26-hydroxycholesterol + NADP+ <-> 3beta-hydroxy-5-cholestenal + H+ + NADPH  (mitochondria)
   Genes: CYP27A1
   Evidence: PMID 9660774

176. HMR_1792, EC 1.14.13.15
   3beta-hydroxy-5-cholestenal + H2O + NADP+ <-> 3beta-hydroxy-5-cholestene-27-oate + 2 H+ + NADPH  (mitochondria)
   Genes: CYP27A1
   Evidence: PMID 9660774

177. HMR_1794, EC 1.14.13.15
   3beta-hydroxy-5-cholestene-27-oate + H+ + NADPH + O2 -> 3beta,7alpha-dihydroxy-5-cholestenoate + H2O + NADP+  (mitochondria)
   Genes: CYP27A1
   Evidence: PMID 9660774

178. HMR_1796, EC 1.14.13.15
   3beta,7alpha-dihydroxy-5-cholestenoate + NADP+ -> 7alpha-hydroxy-3-oxo-4-cholestenoic acid + H+ + NADPH  (mitochondria)
   Genes: CYP27A1
   Evidence: PMID 9660774

179. HMR_1798, EC 1.14.13.-
   26-hydroxycholesterol + H+ + NADPH + O2 -> cholest-5-ene-3beta,7alpha,27-triol + H2O + NADP+  (mitochondria)
   Genes: CYP2E1 or CYP27A1
   Evidence: PMID 11181760, 11067870, 11454857

180. HMR_1800, EC 1.14.13.15
   cholest-5-ene-3beta,7alpha,27-triol + H+ + 2 NADPH + 2 O2 -> 3beta,7alpha-dihydroxy-5-cholestenoate + 3 H2O + 2 NADP+  (mitochondria)
   Genes: CYP27A1
   Evidence: PMID 9660774

181. RE2814 (RE2814M), EC 3.5.1.14
   26-hydroxycholesterol + NAD+ <-> H+ + NADH + 7alpha-hydroxycholest-4-en-3-one  (mitochondria)

182. Steroid Delta-Isomerase (RE1796M), EC 5.3.3.1
   NAD+ + 20-hydroxycholesterol <-> H+ + NADH + 7alpha-hydroxycholest-4-en-3-one  (mitochondria)
   Genes: HSD3B1 or HSD3B2
   Evidence: PMID 10599696, 11067870, 11454857, 1401999

183. 3Alpha-Hydroxysteroid 3-Dehydrogenase (Si-Specific) (RE1810M), EC 1.1.1.50
   5beta-cholestane-3alpha,7alpha-diol + 2 NADP+ <-> 2 H+ + 2 NADPH + 7alpha-hydroxycholest-4-en-3-one  (mitochondria)
   Evidence: PMID 11454857

184. Cholesterol 25-Hydroxylase (HMR_1785), EC 1.14.99.38
   cholesterol + H+ + NADPH + O2 -> 26-hydroxycholesterol + H2O + NADP+  (endoplasmic reticulum)
   Genes: CH25H
   Evidence: PMID 9852097

185. HMR_1787
   26-hydroxycholesterol + NAD+ -> 7alpha-hydroxycholest-4-en-3-one + H+ + NADH  (endoplasmic reticulum)

186. Oxysterol 7Alpha-Hydroxylase (P4507B12r), EC 1.14.13.17
   26-hydroxycholesterol + H+ + NADPH + O2 -> H2O + NADP+ + cholest-5-ene-3beta,7alpha,27-triol  (endoplasmic reticulum)
   Genes: CYP7B1

187. Cholesterol 25-Hydroxylase (HMR_1786), EC 1.14.99.38
   cholesterol + H+ + NADPH + O2 -> 26-hydroxycholesterol + H2O + NADP+  (cytosol)
   Genes: CH25H
   Evidence: PMID 9852097

188. HMR_1797, EC 1.14.13.-
   26-hydroxycholesterol + H+ + NADPH + O2 -> cholest-5-ene-3beta,7alpha,27-triol + H2O + NADP+  (cytosol)
   Genes: CYP2E1 or CYP27A1
   Evidence: PMID 11181760, 11067870, 11454857

189. RE1827 (RE1827C), EC 5.3.3.1
   26-hydroxycholesterol + NADP+ <-> H+ + NADPH + 3beta-hydroxy-5-cholestenal  (cytosol)
   Evidence: PMID 9660774

190. RE1830 (RE1830C), EC 1.14.13.67
   H2O + NADP+ + 3beta-hydroxy-5-cholestenal <-> 2 H+ + NADPH + 3beta-hydroxy-5-cholestene-27-oate  (cytosol)
   Evidence: PMID 9660774

191. RE1828 (RE1828C)
   H+ + NADPH + O2 + 3beta-hydroxy-5-cholestene-27-oate -> H2O + NADP+ + 3beta,7alpha-dihydroxy-5-cholestenoate  (cytosol)
   Evidence: PMID 9660774

192. HMR_1810, EC 1.14.13.67
   5beta-cholestan-3alpha,7alpha,12alpha-triol + H+ + NADPH + O2 -> 5beta-cholestane-3alpha,7alpha,12alpha,25-tetrol + H2O + NADP+  (endoplasmic reticulum)
   Genes: CYP3A4
   Evidence: PMID 11454857, 9931427, 10706592

193. HMR_1811, EC 1.14.13.15
   5beta-cholestane-3alpha,7alpha,12alpha,25-tetrol + H+ + NADPH + O2 -> 5beta-cholestane-3alpha,7alpha,12alpha,24s,25-pentol + H2O + NADP+  (endoplasmic reticulum)
   Genes: CYP27A1
   Evidence: PMID 11454857

194. HMR_1813, EC 1.1.1.-
   3alpha,7alpha,12alpha,25-tetrahydroxy-5beta-cholestane-24-one + H+ + NADPH <-> 5beta-cholestane-3alpha,7alpha,12alpha,24s,25-pentol + NADP+  (endoplasmic reticulum)
   Genes: HSD17B14 or HSD3B7 or DHRS2 or HTATIP2 or RDH10 or MDH1B or RDH12 or CBR4 or CTBP1 or RDH13 or BDH2 or HSD11B1L or SDR9C7 or SDR16C5 or HSD11B2 or SDR42E2 or SDR42E1 or WWOX or AKR1C1 or ADH5 or AKR1B10 or HSD17B11 or AKR1C4 or HSD17B8 or AKR1B15 or RDH14
   Evidence: PMID 9931427, 10706592

195. HMR_1815, EC 1.14.13.67
   5beta-cholestane-3alpha,7alpha,12alpha,25-tetrol + H+ + NADPH + O2 -> 5beta-cholestane-3alpha,7alpha,12alpha,23,25-pentol + H2O + NADP+  (endoplasmic reticulum)
   Genes: CYP3A4
   Evidence: PMID 10706592, 11454857, 9931427

196. HMR_1817, EC 1.14.13.67
   5beta-cholestane-3alpha,7alpha,12alpha,25-tetrol + H+ + NADPH + O2 -> 5beta-cholestane-3alpha,7alpha,12alpha,24r,25-pentol + H2O + NADP+  (endoplasmic reticulum)
   Genes: CYP3A4
   Evidence: PMID 11454857, 9931427, 10706592

197. HMR_1819, EC 1.14.13.67
   5beta-cholestane-3alpha,7alpha,12alpha,25-tetrol + H+ + NADPH + O2 -> 5beta-cholestane-3alpha,7alpha,12alpha,25,27-pentol + H2O + NADP+  (endoplasmic reticulum)
   Genes: CYP3A4
   Evidence: PMID 11454857, 9931427, 10706592

198. HMR_1831, EC 1.14.13.17
   cholate + H2O + NADP+ -> 3alpha,12alpha-dihydroxy-5beta-cholanate + H+ + NADPH + O2  (endoplasmic reticulum)
   Genes: CYP7A1
   Evidence: PMID 12393855, 11344576

199. HMR_1833, EC 6.2.1.7
   3alpha,12alpha-dihydroxy-5beta-cholanate + ATP + CoA <-> AMP + deoxycholoyl-CoA + PPi  (endoplasmic reticulum)
   Genes: SLC27A5 or SLC27A2
   Evidence: PMID 6639941

200. UDP-Glucuronosyltransferase (UGT) ER (deoxycholic acid) (DCA24GSr), EC 2.4.1.17
   3alpha,12alpha-dihydroxy-5beta-cholanate + UDP-glucuronate -> UDP + Deoxycholic acid-24glucuronide, CDA-24G  (endoplasmic reticulum)
   Genes: UGT2B7 or UGT2A1
   Evidence: PMID 23756265, 21995321

201. UDP-Glucuronosyltransferase (UGT) ER (deoxycholic acid) (DCA3GSr), EC 2.4.1.17
   3alpha,12alpha-dihydroxy-5beta-cholanate + UDP-glucuronate -> UDP + Deoxycholic acid-3glucuronide, CDA-3G  (endoplasmic reticulum)
   Genes: UGT2B7 or UGT2A1
   Evidence: PMID 23756265, 21995321

202. HMR_1837, EC 2.3.1.65
   CoA + H+ + taurodeoxycholate <-> deoxycholoyl-CoA + taurine  (peroxisome)
   Genes: BAAT
   Evidence: PMID 11980911, 11980911, 10884298

203. HMR_1842, EC 6.2.1.-, 2.3.1.65
   AMP + H+ + PPi + taurolithocholate <-> ATP + lithocholate + taurine  (peroxisome)
   Genes: BAAT
   Evidence: PMID 11980911, 11980911

204. HMR_1845, EC 6.2.1.-, 2.3.1.65
   AMP + glycolithocholate + H+ + PPi <-> ATP + glycine + lithocholate  (peroxisome)
   Genes: BAAT
   Evidence: PMID 11980911, 11980911

205. HMR_1840, EC 1.14.13.95
   H+ + lithocholate + NADPH + O2 -> 3alpha,12alpha-dihydroxy-5beta-cholanate + H2O + NADP+  (endoplasmic reticulum)
   Genes: CYP8B1
   Evidence: PMID 11980911

206. HMR_1846, EC 2.8.2.14
   glycolithocholate + PAPS -> H+ + PAP + sulfoglycolithocholate  (cytosol)
   Genes: SULT2A1

207. HMR_3908, EC 1.13.11.20
   cysteine + O2 -> 3-sulfinoalanine + 2 H+  (cytosol)
   Genes: CDO1
   Evidence: PMID 7524679

208. HMR_3910, EC 4.1.1.15, 4.1.1.29
   3-sulfinoalanine + 2 H+ -> CO2 + hypotaurine  (cytosol)
   Genes: GAD1 or GAD2 or CSAD
   Evidence: PMID 1516767, 6128735, 6956856

209. HMR_8063
   2 3-sulfinoalanine + 2 H+ + O2 -> 2 L-cysteate  (cytosol)

210. HMR_8065, EC 4.1.1.15, 4.1.1.29
   H+ + L-cysteate -> CO2 + taurine  (cytosol)
   Genes: GAD1 or GAD2 or CSAD

211. HMR_4679, EC 1.13.11.19
   cysteamine + O2 -> H+ + hypotaurine  (cytosol)
   Genes: ADO
   Evidence: PMID 17153586, 17581819, 3657558

212. HMR_8064
   2 3-sulfinoalanine + 2 H+ + O2 -> 2 L-cysteate  (mitochondria)

213. Cytochrome P450, Family 46, Subfamily A, Polypeptide 1 (P45046A1r), EC 1.14.13.98
   cholesterol + H+ + NADPH + O2 -> H2O + NADP+ + 24-hydroxycholesterol  (endoplasmic reticulum)
   Genes: CYP46A1

214. Oxysterol 7-Alpha-Hydroxylase (P45039A1r), EC 1.14.13.15
   H+ + NADPH + O2 + 24-hydroxycholesterol -> H2O + NADP+ + cholest-5-ene-3beta,7alpha,24(S)-triol  (endoplasmic reticulum)
   Genes: CYP39A1

215. Steroid Delta-Isomerase (RE1796C), EC 5.3.3.1
   NAD+ + 7alpha-hydroxycholesterol <-> 7alpha-hydroxycholest-4-en-3-one + H+ + NADH  (cytosol)
   Evidence: PMID 10599696, 11067870, 11454857, 1401999

216. HMR_1673, EC 1.3.1.3, 1.3.99.6
   7alpha-hydroxycholest-4-en-3-one + H+ + NADPH -> 7alpha-hydroxy-5beta-cholestan-3-one + NADP+  (cytosol)
   Genes: AKR1D1
   Evidence: PMID 7508385

217. HMR_1676, EC 1.1.1.213, 1.1.1.50
   7alpha-hydroxy-5beta-cholestan-3-one + H+ + NADPH -> 5beta-cholestane-3alpha,7alpha-diol + NADP+  (cytosol)
   Genes: AKR1C2 or AKR1C1 or AKR1C3 or AKR1C4
   Evidence: PMID 1554355, 1591235, 3459552

218. Cholestanetriol 26-Monooxygenase (HMR_1681), EC 1.14.13.15
   5beta-cholestane-3alpha,7alpha-diol + H+ + NADPH + O2 -> 5beta-cholestane-3alpha,7alpha,26-triol + H2O + NADP+  (cytosol)
   Genes: CYP27A1
   Evidence: PMID 1708392, 2019602, 9660774

219. RE1826 (RE1826C), EC 1.1.1.1
   5beta-cholestane-3alpha,7alpha-diol + H+ + NADPH + O2 -> H2O + NADP+ + 5Beta-Cholestane-3Alpha,7Alpha,27-Triol  (cytosol)
   Evidence: PMID 11454857

220. RE1804 (RE1804C), EC 1.5.3.11
   NAD+ + 5Beta-Cholestane-3Alpha,7Alpha,27-Triol <-> 3alpha,7alpha-dihydroxy-5beta-cholestan-26-al + H+ + NADH  (cytosol)
   Evidence: PMID 9660774

221. HMR_1692, EC 1.2.1.3
   3alpha,7alpha-dihydroxy-5beta-cholestan-26-al + H2O + NAD+ <-> 3alpha,7alpha-dihydroxy-5beta-cholestanate + 2 H+ + NADH  (cytosol)
   Genes: ALDH3A2 or ALDH2 or ALDH1B1 or ALDH9A1 or ALDH7A1
   Evidence: PMID 11182138, 8155713, 9538213

222. HMR_1697, EC 6.2.1.28, 6.2.1.7
   3alpha,7alpha-dihydroxy-5beta-cholestanate + ATP + CoA -> 25(R)DHCA-CoA + AMP + PPi  (cytosol)
   Genes: SLC27A5 or SLC27A2
   Evidence: PMID 10479480, 10749848, 11980911

223. Propionyl Coenzyme A C2-Trimethyltridecanoyltransferase (RE1836C), EC 2.3.1.154
   25(R)DHCA-CoA + CoA + O2 -> chenodeoxycholoyl-CoA + H2O + propanoyl-CoA  (cytosol)
   Evidence: PMID 10706581

224. HMR_1718, EC 3.1.2.2
   chenodeoxycholoyl-CoA + H2O -> chenodiol + CoA + H+  (cytosol)
   Genes: ACOT7 or ACOT2 or BAAT or ACOT4 or ACOT1 or ACOT6
   Evidence: PMID 11673457, 11454857, 10944470, 10817395

225. HMR_1726, EC 6.2.1.7
   AMP + chenodeoxycholoyl-CoA + PPi <-> ATP + chenodiol + CoA  (cytosol)
   Genes: SLC27A5 or SLC27A2
   Evidence: PMID 10749848, 10884298, 15026425, 438652, 6173037

226. HMR_1729, EC 2.8.2.14
   chenodiol + PAPS -> H+ + PAP + sulfochenodeoxycholate  (cytosol)
   Genes: SULT2A1

227. HMR_1730, EC 3.1.6.2
   H2O + sulfochenodeoxycholate -> chenodiol + H+ + sulfate  (cytosol)
   Genes: STS
   Evidence: PMID 1606923, 10049998

228. RE1807 (RE1807C), EC 5.3.3.8
   3alpha,7alpha-dihydroxy-5beta-cholestan-26-al + H2O + NADP+ <-> 3alpha,7alpha-dihydroxy-5beta-cholestanate + 2 H+ + NADPH  (cytosol)
   Evidence: PMID 9660774

229. HMR_1678, EC 1.1.1.50
   7alpha-hydroxy-5beta-cholestan-3-one + H+ + NADH -> 5beta-cholestane-3alpha,7alpha-diol + NAD+  (cytosol)
   Genes: AKR1C4
   Evidence: PMID 1554355, 1591235, 3459552

230. RE1826M, EC 5.3.3.1
   5beta-cholestane-3alpha,7alpha-diol + H+ + NADPH + O2 -> H2O + NADP+ + 5Beta-Cholestane-3Alpha,7Alpha,27-Triol  (mitochondria)
   Genes: CYP27A1
   Evidence: PMID 11454857

231. RE2633 (RE2633C), EC 1.11.1.7
   NADP+ + 5beta-cholestane-3alpha,7alpha,12alpha,24s,25-pentol <-> H+ + NADPH + 3alpha,7alpha,12alpha,25-tetrahydroxy-5beta-cholestane-24-one  (cytosol)
   Evidence: PMID 10706592, 9931427

232. Aldehyde Dehydrogenase (NAD+) (RE3346R), EC 1.2.1.3
   3alpha,7alpha,12alpha-trihydroxy-5beta-cholestanate + 2 H+ + NADH <-> H2O + NAD+ + 3alpha,7alpha,12alpha-trihydroxy-5beta-cholestan-27-al  (endoplasmic reticulum)
   Genes: ALDH3A2 or ALDH3A1
   Evidence: PMID 1591235

233. Formation of 7-Ketolithocholate (7KLITCHOLc)
   H+ + NADPH + O2 + Chenodeoxycholate -> 2 H2O + NADP+ + 7-Ketolithocholate  (cytosol)
   Evidence: PMID 11344576, 6631218

234. Formation of Ursodeoxycholate (HC02194c)
   H+ + NADPH + 7-Ketolithocholate -> NADP+ + ursodeoxycholate  (cytosol)
   Evidence: PMID 11344576, 6631218

235. Formation of Ursodeoxycholyl Coa (URSCHOLCOAc)
   ATP + CoA + ursodeoxycholate -> AMP + PPi + Ursodeoxycholyl Coenzyme A  (cytosol)
   Evidence: PMID 11344576, 6631218

236. Ursodeoxycholic acid sulfotransferase (UDCASULT), EC 2.8.2.14
   PAPS + ursodeoxycholate -> H+ + PAP + Ursodeoxycholic acid 3-sulfate  (cytosol)
   Genes: SULT2A1
   Evidence: PMID 16949895, 19131563, 25210150

237. HMR_10128
   ATP + CoA + ursodeoxycholate -> AMP + PPi + ursodeoxycholoyl-CoA  (cytosol)

238. HMR_10129
   H2O + ursodeoxycholoyl-CoA -> CoA + H+ + ursodeoxycholate  (cytosol)

239. 3-dehydro-chenodehydroxycholic acid formation (3DHCDCAS), EC 1.14.13.97
   H+ + NADPH + O2 + Chenodeoxycholate -> 2 H2O + NADP+ + 3-Dehydrochenodeoxychollyc acid; 7oxo-3alpha-hydroxy-5beta-cholan-24-oic acid  (cytosol)
   Genes: CYP3A4
   Evidence: PMID 15708356, 17263554

240. UDP-Glucuronosyltransferase (UGT) (cholic acid) (CA24GSr), EC 2.4.1.17
   cholate + UDP-glucuronate -> UDP + Cholic acid-24glucuronide, CA-24G  (endoplasmic reticulum)
   Genes: UGT2A1
   Evidence: PMID 10529008, 8244999, 21995321, 23756265

241. UDP-Glucuronosyltransferase (UGT) cytosolic (chenodeoxycholic acid) (CDCA24GSc), EC 2.4.1.17
   UDP-glucuronate + Chenodeoxycholate -> UDP + Chenodeoxycholic acid-24glucuronide, CDCA-24G  (cytosol)
   Genes: UGT2A3 or UGT2A1 or UGT1A3
   Evidence: PMID 17058234, 23756265, 25210150

242. UDP-Glucuronosyltransferase (UGT) (chenodeoxycholic acid) (CDCA24GSr), EC 2.4.1.17
   UDP-glucuronate + Chenodeoxycholate -> UDP + Chenodeoxycholic acid-24glucuronide, CDCA-24G  (endoplasmic reticulum)
   Genes: UGT2A3 or UGT2A1 or UGT1A3
   Evidence: PMID 17058234, 23756265, 25210150

243. UDP-Glucuronosyltransferase (UGT) cytosolic (chenodeoxycholic acid) (CDCA3GSc), EC 2.4.1.17
   UDP-glucuronate + Chenodeoxycholate -> UDP + Chenodeoxycholic acid-3glucuronide, CDCA-3G  (cytosol)
   Genes: UGT2A3 or UGT2B7 or UGT2A1
   Evidence: PMID 17058234, 23756265, 25210150, 16749861, 10529008

244. UDP-Glucuronosyltransferase (UGT) ER (chenodeoxycholic acid) (CDCA3GSr), EC 2.4.1.17
   UDP-glucuronate + Chenodeoxycholate -> UDP + Chenodeoxycholic acid-3glucuronide, CDCA-3G  (endoplasmic reticulum)
   Genes: UGT2A3 or UGT2B7 or UGT2A1
   Evidence: PMID 17058234, 23756265, 25210150, 16749861, 10529008

245. Chenodeoxycholic acid 6alpha-hydroxylase (CDCA6AH), EC 1.14.13.97
   H+ + NADPH + O2 + Chenodeoxycholate -> H2O + NADP+ + Hyocholic acid; gamma-Muricholate  (cytosol)
   Genes: CYP3A4
   Evidence: PMID 10216279, 17263554

246. UDP-Glucuronosyltransferase (UGT) cytosolic (hyocholic acid) (HCA24GSc), EC 2.4.1.17
   UDP-glucuronate + Hyocholic acid; gamma-Muricholate -> UDP + Hyocholic acid-24glucuronide, HCA-24G  (cytosol)
   Genes: UGT2A3 or UGT2B7 or UGT2A1
   Evidence: PMID 10529008, 8244999, 21995321, 23756265

247. UDP-Glucuronosyltransferase (UGT) cytosolic (hyocholic acid) (HCA6GSc), EC 2.4.1.17
   UDP-glucuronate + Hyocholic acid; gamma-Muricholate -> UDP + Hyocholic acid-6glucuronide, HCA-6G  (cytosol)
   Genes: UGT2B4 or UGT2B7
   Evidence: PMID 10529008, 8244999, 23756265

248. UDP-Glucuronosyltransferase (UGT) (hyocholic acid) (HCA24GSr), EC 2.4.1.17
   UDP-glucuronate + Hyocholic acid; gamma-Muricholate -> UDP + Hyocholic acid-24glucuronide, HCA-24G  (endoplasmic reticulum)
   Genes: UGT2A3 or UGT2B7 or UGT2A1
   Evidence: PMID 10529008, 8244999, 21995321, 23756265

249. UDP-Glucuronosyltransferase (UGT) ER (hyocholic acid) (HCA6GSr), EC 2.4.1.17
   UDP-glucuronate + Hyocholic acid; gamma-Muricholate -> UDP + Hyocholic acid-6glucuronide, HCA-6G  (endoplasmic reticulum)
   Genes: UGT2B4 or UGT2B7
   Evidence: PMID 10529008, 8244999, 23756265

250. UDP-Glucuronosyltransferase (UGT) (hyodeoxycholic acid) (HDCA24GSr), EC 2.4.1.17
   UDP-glucuronate + hyodeoxycholate -> H+ + UDP + Hyodeoxycholic acid-24glucuronide, HDCA-24G  (endoplasmic reticulum)
   Genes: UGT2A3 or UGT2A1 or UGT1A3
   Evidence: PMID 10529008, 8244999, 21995321, 23756265

251. UDP-Glucuronosyltransferase (UGT) ER (hyodeoxycholic acid) (HDCA6GSr), EC 2.4.1.17
   UDP-glucuronate + hyodeoxycholate -> H+ + UDP + Hyodeoxycholic acid-6glucuronide, HDCA-6G  (endoplasmic reticulum)
   Genes: UGT2A3 or UGT2B4 or UGT2B7 or UGT2A1
   Evidence: PMID 10529008, 8244999, 23756265

252. UDP-Glucuronosyltransferase (UGT) ER (lithocholic acid) (LCA24GSr), EC 2.4.1.17
   lithocholate + UDP-glucuronate -> UDP + Lithocholic acid-24glucuronide, CDCA-24G  (endoplasmic reticulum)
   Genes: UGT2A3 or UGT2B7 or UGT2A1 or UGT1A3
   Evidence: PMID 17058234, 23756265, 25210150

253. UDP-Glucuronosyltransferase (UGT) ER (lithocholic acid) (LCA3GSr), EC 2.4.1.17
   lithocholate + UDP-glucuronate -> UDP + Lithocholic acid-3glucuronide, CDCA-3G  (endoplasmic reticulum)
   Genes: UGT2A3 or UGT2B7 or UGT2A1
   Evidence: PMID 17058234, 23756265, 25210150, 16749861, 10529008, 21995321

254. Taurodeoxycholic acid sulfotransferase (TDCASULT), EC 2.8.2.14
   PAPS + taurodeoxycholate -> H+ + PAP + Taurodeoxycholic acid 3-sulfate  (cytosol)
   Genes: SULT2A1
   Evidence: PMID 16949895, 19131563, 25210150

255. HMR_10080
   ATP + CoA + alpha-muricholic acid -> AMP + PPi + alpha-muricholoyl-CoA  (cytosol)
   Evidence: PMID 17404808, 19498215

256. HMR_10092
   H2O + alpha-muricholoyl-CoA -> CoA + H+ + alpha-muricholic acid  (cytosol)
   Evidence: PMID 12810727, 6884990

257. HMR_10094, EC 6.2.1.7
   ATP + CoA + beta-muricholic acid -> AMP + PPi + beta-muricholoyl-CoA  (cytosol)
   Evidence: PMID 12810727, 6884990

258. HMR_10095
   H2O + beta-muricholoyl-CoA -> CoA + H+ + beta-muricholic acid  (cytosol)
   Evidence: PMID 12810727, 6884990

259. HMR_10097, EC 6.2.1.7
   ATP + CoA + omega-muricholic acid -> AMP + PPi + omega-muricholoyl-CoA  (cytosol)
   Evidence: PMID 12810727, 6884990

260. HMR_10098
   H2O + omega-muricholoyl-CoA -> CoA + H+ + omega-muricholic acid  (cytosol)
   Evidence: PMID 12810727, 6884990

261. HMR_10105, EC 6.2.1.7
   ATP + CoA + hyocholic acid -> AMP + PPi + hyocholoyl-CoA  (cytosol)
   Evidence: PMID 12810727, 6884990

262. HMR_10106
   H2O + hyocholoyl-CoA -> CoA + H+ + hyocholic acid  (cytosol)
   Evidence: PMID 12810727, 6884990

263. HMR_10111, EC 6.2.1.7
   ATP + CoA + dehydrocholic acid -> AMP + PPi + dehydrocholoyl-CoA  (cytosol)
   Evidence: PMID 12810727, 6884990

264. HMR_10112
   H2O + dehydrocholoyl-CoA -> CoA + H+ + dehydrocholic acid  (cytosol)
   Evidence: PMID 12810727, 6884990